One subsystem of SRR9274824.asm1 (Gibbons-Lab/2021_microbiome_course_data), a genome-scale metabolic model of an organism or community that the file does not name: 33 reactions and 21 genes.
The model file names no subsystems; reactions are grouped by the subsystem or pathway that their identifiers have in BiGG, VMH, KEGG or MetaCyc, so a group may be only a fragment of its pathway.

- N2-Acetyl-L-ornithine + H2O -> Acetate + Ornithine in the cytosol. Acetylornithine deacetylase (EC 3.5.1.14, 3.5.1.16), encoded by k141_42_94.
- Carbamoyl phosphate + Ornithine <-> L-Citrulline + H+ + Phosphate in the cytosol. Ornithine carbamoyltransferase (EC 2.1.3.3), encoded by k141_42_97.
- L-Aspartate + ATP + L-Citrulline -> AMP + N(omega)-(L-Arginino)succinate + H+ + Diphosphate in the cytosol. Argininosuccinate synthase (EC 6.3.4.5), encoded by k141_42_100 or k141_42_99.
- N(omega)-(L-Arginino)succinate <-> L-Arginine + Fumarate in the cytosol. Argininosuccinate lyase (EC 4.3.2.1), encoded by k141_21_19 or k141_42_100 or k141_42_99.
- L-Arginine + Pyruvate <-> 2-Oxoarginine + L-Alanine in the cytosol. L Arginine pyruvate transaminase (EC 2.6.1.84), encoded by k141_7_20.
- 2-Oxoglutarate + Ornithine <-> L-Glutamate 5-semialdehyde + L-Glutamate in the cytosol. Ornithine transaminase (EC 2.6.1.13), encoded by k141_42_96.
- L-Glutamate 5-semialdehyde -> 1-Pyrroline-5-carboxylate + H2O + H+ in the cytosol. L-glutamate 5-semialdehyde dehydratase (spontaneous), spontaneous (no gene).
- 1-Pyrroline-5-carboxylate + 2 H+ + NADPH -> NADP+ + L-Proline in the cytosol. Pyrroline-5-carboxylate reductase (EC 1.5.1.2), encoded by k141_25_3.
- 1-Pyrroline-5-carboxylate + 2 H+ + NADH -> NAD+ + L-Proline in the cytosol. Pyrroline-5-carboxylate reductase(nadh) (EC 1.5.1.2, 1.5.99.8), encoded by k141_25_3.
- Acetyl-CoA + L-Glutamate -> N-Acetyl-L-glutamate + CoA + H+ in the cytosol. N-acetylglutamate synthase (EC 2.3.1.1), encoded by k141_23_57 or k141_42_94.
- N-Acetyl-L-glutamate + ATP -> N-Acetyl-L-glutamyl 5-phosphate + ADP in the cytosol. Acetylglutamate kinase (EC 2.7.2.8), encoded by k141_42_95.
- N-Acetyl-L-glutamate 5-semialdehyde + NADP+ + Phosphate <-> N-Acetyl-L-glutamyl 5-phosphate + H+ + NADPH in the cytosol. N-acetyl-g-glutamyl-phosphate reductase (EC 1.2.1.38), encoded by k141_42_93.
- N2-Acetyl-L-ornithine + 2-Oxoglutarate <-> N-Acetyl-L-glutamate 5-semialdehyde + L-Glutamate in the cytosol. Acetylornithine transaminase (EC 2.6.1.11), encoded by k141_42_96.
- ATP + L-Glutamate -> ADP + L-Glutamate 5-phosphate in the cytosol. Glutamate 5-kinase (EC 2.7.2.11), encoded by k141_42_125 or k141_4_39.
- L-Glutamate 5-phosphate + H+ + NADPH -> L-Glutamate 5-semialdehyde + NADP+ + Phosphate in the cytosol. Glutamate-5-semialdehyde dehydrogenase (EC 1.2.1.41), encoded by k141_42_125.
- L-Glutamate 5-phosphate + H+ + NADH -> L-Glutamate 5-semialdehyde + NAD+ + Phosphate in the cytosol. Glutamate 5 semialdehyde dehydrogenase (EC 1.2.1.41), encoded by k141_42_125.
- S-Adenosyl-L-methionine + H+ -> S-Adenosylmethioninamine + CO2 in the cytosol. Adenosylmethionine decarboxylase (EC 4.1.1.50), no gene assigned.
- S-Adenosylmethioninamine + Putrescine -> 5-Methylthioadenosine + H+ + Spermidine in the cytosol. Spermidine synthase (EC 2.5.1.16), no gene assigned.
- 5-Methylthioadenosine + H2O -> 5-Methylthio-D-ribose + Adenine in the cytosol. Methylthioadenosine nucleosidase (EC 3.2.2.16, 3.2.2.9), encoded by k141_54_34.
- 5-Methylthio-D-ribose + ATP -> 5-Methylthio-5-deoxy-D-ribose 1-phosphate + ADP + H+ in the cytosol. 5-methylthioribose kinase (EC 2.7.1.100), no gene assigned.
- 5-Methylthio-5-deoxy-D-ribose 1-phosphate <-> 5-Methylthio-5-deoxy-D-ribulose 1-phosphate in the cytosol. 5-methylthioribose-1-phosphate isomerase (EC 5.3.1.23), no gene assigned.
- 5-Methylthio-5-deoxy-D-ribulose 1-phosphate -> 2,3-diketo-5-methylthio-1-phosphopentane + H2O in the cytosol. 5-Methylthio-5-deoxy-D-ribulose 1-phosphate dehydratase (EC 4.2.1.109), no gene assigned.
- 2 ATP + L-Glutamine + H2O + Bicarbonate -> 2 ADP + Carbamoyl phosphate + L-Glutamate + 2 H+ + Phosphate in the cytosol. Carbamoyl-phosphate synthase (glutamine-hydrolysing) (EC 6.3.5.5), encoded by k141_21_98 or k141_21_99 or k141_58_45 or (k141_21_98 and k141_21_99).
- 2-Oxoglutarate + Putrescine -> 4-Aminobutanal + L-Glutamate in the cytosol. Putrescine Transaminase (EC 2.6.1.29, 2.6.1.82), encoded by k141_7_14.
- 4-Aminobutanal + H2O + NAD+ -> 4-Aminobutanoate + 2 H+ + NADH in the cytosol. Aminobutyraldehyde dehydrogenase (EC 1.2.1.-, 1.2.1.19, 1.2.1.3), encoded by k141_42_31.
- 4-Aminobutanoate + 2-Oxoglutarate -> L-Glutamate + Succinic semialdehyde in the cytosol. 4-aminobutyrate transaminase (EC 2.6.1.19), encoded by k141_42_96 or k141_7_14.
- H2O + NAD+ + Succinic semialdehyde -> 2 H+ + NADH + Succinate in the cytosol. Succinate-semialdehyde dehydrogenase (NAD) (EC 1.2.1.16, 1.2.1.24), encoded by k141_42_31 or k141_55_155.
- H2O + NADP+ + Succinic semialdehyde -> 2 H+ + NADPH + Succinate in the cytosol. Succinate-semialdehyde dehydrogenase (NADP) (EC 1.2.1.16, 1.2.1.79), encoded by k141_42_31 or k141_55_155.
- 2-Oxoglutarate + L erythro 4 Hydroxyglutamate -> 4 Hydroxy 2 oxoglutarate + L-Glutamate in the cytosol. L erythro 4 Hydroxyglutamate2 oxoglutarate aminotransferase (EC 2.6.1.23), encoded by k141_4_40.
- L 1 Pyrroline 3 hydroxy 5 carboxylate + 2 H+ + NADH -> Trans 4 Hydroxy L proline + NAD+ in the cytosol. L hydroxyproline reductase  NAD (EC 1.5.1.12, 1.5.1.2), encoded by k141_25_3.
- L 1 Pyrroline 3 hydroxy 5 carboxylate + 2 H+ + NADPH <-> Trans 4 Hydroxy L proline + NADP+ in the cytosol. L hydroxyproline reductase  NADP (EC 1.5.1.12, 1.5.1.2), encoded by k141_25_3.
- Trans 4 Hydroxy L proline + NAD+ <-> L 1 Pyrroline 3 hydroxy 5 carboxylate + 2 H+ + NADH in the cytosol. Trans-4-Hydroxy-L-proline:NAD+ 5-oxidoreductase Arginine and proline metabolism EC:1.5.1.2 (EC 1.5.1.12), encoded by k141_25_3.
- L 1 Pyrroline 3 hydroxy 5 carboxylate + 2 H2O + NAD+ -> L erythro 4 Hydroxyglutamate + H+ + NADH in the cytosol. L-1-pyrroline-3-hydroxy-5-carboxylate dehydrogenase (EC 1.2.1.88, 1.5.1.12), no gene assigned.

Genes: k141_42_96, k141_7_14, k141_42_31, k141_42_95, k141_23_57, k141_42_94, k141_42_93, k141_21_19, k141_42_100, k141_42_99, k141_7_20, k141_21_98, k141_21_99, k141_58_45, k141_4_40, k141_42_125, k141_4_39, k141_25_3, k141_54_34, k141_42_97, k141_55_155

Subsystem: Arginine and proline metabolism